urea cycle in an organism or community that the file does not name
Subsystem of CA (cumbof/muODE), a genome-scale metabolic model of an organism or community that the file does not name. It holds 5 reactions and 6 genes.

1. Carbon-dioxide:ammonia ligase (ADP-forming,carbamate-phosphorylating), EC 6.3.4.16
   H2O + 2 ATP + CO2 + NH3 → Phosphate + 3 H+ + 2 ADP + Carbamoylphosphate  (cytosol)
   Genes: AAVN02000008_1_88

2. Carbamoyl-phosphate:L-ornithine carbamoyltransferase, EC 2.1.3.3
   Carbamoylphosphate + Ornithine → Phosphate + H+ + Citrulline  (cytosol)
   Genes: AAVN02000001_1_318 or AAVN02000002_1_130

3. L-Citrulline:L-aspartate ligase (AMP-forming), EC 6.3.4.5
   ATP + L-Aspartate + Citrulline → PPi + 2 H+ + AMP + L-Argininosuccinate  (cytosol)
   Genes: AAVN02000001_1_213

4. 2-(Nomega-L-arginino)succinate arginine-lyase (fumarate-forming), EC 4.3.2.1
   L-Argininosuccinate ⇌ Fumarate + L-Arginine  (cytosol)
   Genes: AAVN02000001_1_211

5. rxn07456, EC 6.3.5.5
   2 ATP + NH3 + H2CO3 → Phosphate + 2 H+ + 2 ADP + Carbamoylphosphate  (cytosol)
   Genes: AAVN02000008_1_88 and AAVN02000008_1_89